281310.6 (emmamglass/PATHGENN): Nitrogen metabolism
Organism: Haemophilus influenzae 86-028NP
3 reactions and 9 genes.
The model file names no subsystems; reactions are grouped by the subsystem or pathway that their identifiers have in BiGG, VMH, KEGG or MetaCyc, so a group may be only a fragment of its pathway.
The model names genes by KEGG entries, such as dmi:Desmer_0802. These are probably homologs, not this organism's own genes.

- 6 Cytochrome c3+ + 2 H2O + NH3 <=> Nitrite + 6 Cytochrome c2+ + 7 H+ in the cytosol. ammonia:ferricytochrome-c oxidoreductase (EC 1.7.2.2), encoded by dmi:Desmer_0802 or stm:STM4281 or senb:BN855_43540 or prag:EKN56_20175 or hit:NTHI1107 or hit:NTHI1230.
- 3 NADH + 4 H+ + Nitrite => NH4OH + H2O + 3 NAD in the cytosol. ammonium-hydroxide:NADP+ oxidoreductase (EC 1.7.1.4), encoded by psu:Psesu_0372.
- Carbamate + ATP <=> ADP + Carbamoylphosphate in the cytosol. ATP:carbamate phosphotransferase (EC 2.7.2.2), encoded by haxi:HAALTHF_04080n or hit:NTHI0734.